Metabolic pathways - Sphingosinicella sp. BN140058 (part 6 of 8)
KEGG pathway sphs01100
Organism: Sphingosinicella sp. BN140058 (Prokaryotes > Bacteria > Alphaproteobacteria > Sphingosinicella)
Genes are placed on KEGG's reference pathway by orthology. The organism may not use every step.
Only part of this genome's gene assignments is listed here.

Further reactions
- Hexadecanoic acid <=> Palmitoyl-CoA. ATP + Hexadecanoic acid + CoA <=> AMP + Palmitoyl-CoA + Diphosphate (R01280, EC 6.2.1.3). Catalysed by long-chain-fatty-acid---CoA ligase: ETR14_11040, ETR14_16705.
- Ubiquinone + NADH + H+ => Ubiquinol + NAD+. Ubiquinone + NADH + H+ + 4 H+ <=> Ubiquinol + NAD+ + 4 H+ (R11945, EC 7.1.1.2). Catalysed by NADH-quinone oxidoreductase subunit A: ETR14_22535; NADH-quinone oxidoreductase subunit B: ETR14_22540; NADH-quinone oxidoreductase subunit C: ETR14_22545; NADH-quinone oxidoreductase subunit D: ETR14_22550; NADH-quinone oxidoreductase subunit E: nuoE (ETR14_22555); NADH-quinone oxidoreductase subunit F: nuoF (ETR14_22560); NADH-quinone oxidoreductase subunit G: ETR14_22570; NADH-quinone oxidoreductase subunit H: nuoH (ETR14_22575); NADH-quinone oxidoreductase subunit I: nuoI (ETR14_22580); NADH-quinone oxidoreductase subunit J: ETR14_22585; NADH-quinone oxidoreductase subunit K: nuoK (ETR14_22590); NADH-quinone oxidoreductase subunit L: ETR14_22595; NADH-quinone oxidoreductase subunit M: ETR14_22600; NADH-quinone oxidoreductase subunit N: nuoN (ETR14_22605).
- D-Ribose 5-phosphate <=> 5-Phospho-alpha-D-ribose 1-diphosphate. ATP + D-Ribose 5-phosphate <=> AMP + 5-Phospho-alpha-D-ribose 1-diphosphate (R01049, EC 2.7.6.1). Catalysed by ribose-phosphate pyrophosphokinase: ETR14_10900.
- 2-Oxoadipate <=> Glutaryl-CoA. 2-Oxoadipate + CoA + NAD+ <=> Glutaryl-CoA + CO2 + NADH + H+ (R01933, EC 1.2.1.-). Catalysed by dihydrolipoyl dehydrogenase: lpdA; 2-oxoglutarate dehydrogenase E2 component (dihydrolipoamide succinyltransferase): ETR14_00295, odhB.
- Malonyl-[acyl-carrier protein] + Hexadecanoyl-[acp] <=> 3-Oxostearoyl-[acp]. Hexadecanoyl-[acp] + Malonyl-[acyl-carrier protein] <=> 3-Oxostearoyl-[acp] + Acyl-carrier protein + CO2 (R07762, EC 2.3.1.179). Catalysed by 3-oxoacyl-[acyl-carrier-protein] synthase II: fabF.
- 3-Oxostearoyl-[acp] <=> (3R)-3-Hydroxyoctadecanoyl-[acyl-carrier protein]. 3-Oxostearoyl-[acp] + NADPH + H+ <=> (3R)-3-Hydroxyoctadecanoyl-[acyl-carrier protein] + NADP+ (R07763, EC 1.1.1.100). Catalysed by 3-oxoacyl-[acyl-carrier protein] reductase: ETR14_08300, ETR14_14870, ETR14_19555, fabG.
- (3R)-3-Hydroxyoctadecanoyl-[acyl-carrier protein] <=> (2E)-Octadecenoyl-[acp]. (3R)-3-Hydroxyoctadecanoyl-[acyl-carrier protein] <=> (2E)-Octadecenoyl-[acp] + H2O (R07764, EC 2.3.1.-, 4.2.1.-). Catalysed by 3-hydroxyacyl-[acyl-carrier-protein] dehydratase: fabZ.
- (2E)-Octadecenoyl-[acp] <=> Octadecanoyl-[acyl-carrier protein]. (2E)-Octadecenoyl-[acp] + NADH + H+ <=> Octadecanoyl-[acyl-carrier protein] + NAD+ (R07765, EC 1.3.1.9). Catalysed by enoyl-[acyl-carrier protein] reductase I: fabI; enoyl-[acyl-carrier protein] reductase II: ETR14_03395.
- Retinol <=> Retinal. Retinol + NAD+ <=> Retinal + NADH + H+ (R02124, EC 1.1.1.1). Catalysed by S-(hydroxymethyl)glutathione dehydrogenase / alcohol dehydrogenase: ETR14_21460.
- Links beta-Carotene and Zeaxanthin. beta-Carotene + 4 Reduced ferredoxin + 2 H+ + 2 Oxygen <=> Zeaxanthin + 4 Oxidized ferredoxin + 2 H2O (R09747, EC 1.14.15.24). Catalysed by beta-carotene 3-hydroxylase: ETR14_09415.
- CoA <=> Acyl-carrier protein. CoA + Apo-[acyl-carrier protein] <=> Adenosine 3',5'-bisphosphate + Acyl-carrier protein (R01625, EC 2.7.8.7). Catalysed by holo-[acyl-carrier protein] synthase: ETR14_09340.
- Pantetheine 4'-phosphate <=> Dephospho-CoA. Dephospho-CoA + H2O <=> Pantetheine 4'-phosphate + AMP (R03036, EC 3.6.1.9). Catalysed by nucleoside triphosphate diphosphatase: ETR14_24285.
- Acetoacetyl-CoA <=> Acetoacetate. Succinyl-CoA + Acetoacetate <=> Succinate + Acetoacetyl-CoA (R00410, EC 2.8.3.5). Catalysed by 3-oxoacid CoA-transferase subunit A: ETR14_19670; 3-oxoacid CoA-transferase subunit B: ETR14_19680.
- (R)-3-Hydroxybutanoyl-CoA <=> Poly-beta-hydroxybutyrate. n (R)-3-Hydroxybutanoyl-CoA <=> Poly-beta-hydroxybutyrate + n CoA (R04254, EC 2.3.1.304). Catalysed by poly[(R)-3-hydroxyalkanoate] polymerase subunit PhaC: ETR14_02565, phaC (ETR14_06165).
- Poly-beta-hydroxybutyrate <=> (R)-3-((R)-3-Hydroxybutanoyloxy)butanoate. Poly-beta-hydroxybutyrate + H2O <=> Poly[(R)-3-hydroxybutanoate]x + (R)-3-((R)-3-Hydroxybutanoyloxy)butanoate (R05118, EC 3.1.1.75). Catalysed by poly(3-hydroxybutyrate) depolymerase: phaZ (ETR14_08705).
- Episterol <=> 5,7,24(28)-Ergostatrienol. Episterol + 2 Ferrocytochrome b5 + Oxygen + 2 H+ <=> 5,7,24(28)-Ergostatrienol + 2 Ferricytochrome b5 + 2 H2O (R07505). Catalysed by Delta7-sterol 5-desaturase: ETR14_09435.
- Propanoyl-CoA <=> 2-Methylacetoacetyl-CoA. Propanoyl-CoA + Acetyl-CoA <=> CoA + 2-Methylacetoacetyl-CoA (R00927, EC 2.3.1.16). Catalysed by acetyl-CoA acyltransferase: ETR14_08685, ETR14_21435, ETR14_16710.
- Propanoyl-CoA <=> Enzyme N6-(S-propyldihydrolipoyl)lysine. Propanoyl-CoA + Enzyme N6-(dihydrolipoyl)lysine <=> CoA + Enzyme N6-(S-propyldihydrolipoyl)lysine (R10998, EC 2.3.1.168). Catalysed by 2-oxoisovalerate dehydrogenase E2 component (dihydrolipoyl transacylase): ETR14_01565.
- 2,5-Dichloro-4-oxohex-2-enedioate <=> 2,5-Dichloro-carboxymethylenebut-2-en-4-olide. 2,5-Dichloro-carboxymethylenebut-2-en-4-olide + H2O <=> 2,5-Dichloro-4-oxohex-2-enedioate (R06835, EC 3.1.1.45). Catalysed by carboxymethylenebutenolidase: ETR14_10550.
- L-Glutamate <=> L-Glutamine. L-Glutamine + H2O <=> L-Glutamate + Ammonia (R00256, EC 3.5.1.2, 6.3.5.5). Catalysed by glutaminase: ETR14_03770; carbamoyl-phosphate synthase large subunit: ETR14_17120, carB; carbamoyl-phosphate synthase small subunit: carA; phosphoribosylformylglycinamidine synthase subunit PurQ / glutaminase: purQ.
- L-Glutamate <=> D-Glutamate (R00260, EC 5.1.1.3). Catalysed by glutamate racemase: ETR14_25540.
- 2-Oxoglutarate <=> L-Glutamate. 2 L-Glutamate + NADP+ <=> L-Glutamine + 2-Oxoglutarate + NADPH + H+ (R00114, EC 1.4.1.13). Catalysed by glutamate synthase (NADPH) large chain: gltB; glutamate synthase (NADPH) small chain: ETR14_10230.
- L-Glutamate <=> (S)-1-Pyrroline-5-carboxylate. (S)-1-Pyrroline-5-carboxylate + NAD+ + 2 H2O <=> L-Glutamate + NADH + H+ (R00707, EC 1.2.1.88). Catalysed by RHH-type transcriptional regulator, proline utilization regulon repressor / proline dehydrogenase / delta 1-pyrroline-5-carboxylate dehydrogenase: putA.
- 2-Oxoglutarate <=> L-Glutamate. L-Glutamate + NAD+ + H2O <=> 2-Oxoglutarate + Ammonia + NADH + H+ (R00243, EC 1.4.1.2). Catalysed by glutamate dehydrogenase: ETR14_13550.
- L-erythro-4-Hydroxyglutamate <=> L-1-Pyrroline-3-hydroxy-5-carboxylate. L-1-Pyrroline-3-hydroxy-5-carboxylate + NAD+ + 2 H2O <=> L-erythro-4-Hydroxyglutamate + NADH + H+ (R04444, EC 1.2.1.88). Catalysed by RHH-type transcriptional regulator, proline utilization regulon repressor / proline dehydrogenase / delta 1-pyrroline-5-carboxylate dehydrogenase: putA.
- L-erythro-4-Hydroxyglutamate <=> L-1-Pyrroline-3-hydroxy-5-carboxylate. L-1-Pyrroline-3-hydroxy-5-carboxylate + NADP+ + 2 H2O <=> L-erythro-4-Hydroxyglutamate + NADPH + H+ (R04445, EC 1.2.1.88). Catalysed by RHH-type transcriptional regulator, proline utilization regulon repressor / proline dehydrogenase / delta 1-pyrroline-5-carboxylate dehydrogenase: putA.
- L-erythro-4-Hydroxyglutamate <=> L-4-Hydroxyglutamate semialdehyde. L-erythro-4-Hydroxyglutamate + NADH + H+ <=> L-4-Hydroxyglutamate semialdehyde + NAD+ + H2O (R05051, EC 1.2.1.88). Catalysed by RHH-type transcriptional regulator, proline utilization regulon repressor / proline dehydrogenase / delta 1-pyrroline-5-carboxylate dehydrogenase: putA.
- Glycine <=> L-Threonine. L-Threonine <=> Glycine + Acetaldehyde (R00751, EC 4.1.2.48). Catalysed by threonine aldolase: ETR14_12305.
- L-Aspartate <=> D-Aspartate (R00491, EC 5.1.1.13). Catalysed by aspartate racemase: ETR14_19230.
- Pyruvate <=> (S)-Lactate. (S)-Lactate + 2 Ferricytochrome c <=> Pyruvate + 2 Ferrocytochrome c + 2 H+ (R00196, EC 1.1.2.3). Catalysed by L-lactate dehydrogenase (cytochrome): ETR14_06935.
- Acetate <=> Acetyl adenylate. ATP + Acetate <=> Diphosphate + Acetyl adenylate (R00316, EC 6.2.1.1). Catalysed by acetyl-CoA synthetase: acs.
- Acetyl adenylate <=> Acetyl-CoA. Acetyl adenylate + CoA <=> AMP + Acetyl-CoA (R00236, EC 6.2.1.1). Catalysed by acetyl-CoA synthetase: acs.
- Acetaldehyde <=> Acetate. Acetaldehyde + NAD+ + H2O <=> Acetate + NADH + H+ (R00710, EC 1.2.1.3). Catalysed by aldehyde dehydrogenase (NAD+): ETR14_02160.
- alpha-D-Ribose 1,2-cyclic phosphate 5-phosphate <=> D-Ribose 1,5-bisphosphate. alpha-D-Ribose 1,2-cyclic phosphate 5-phosphate + H2O <=> D-Ribose 1,5-bisphosphate (R10205, EC 3.1.4.55). Catalysed by phosphoribosyl 1,2-cyclic phosphate phosphodiesterase: ETR14_24425.
- Pyruvate <=> (R)-Lactate. (R)-Lactate + NAD+ <=> Pyruvate + NADH + H+ (R00704, EC 1.1.1.28). Catalysed by D-lactate dehydrogenase (quinone): ETR14_14550; D-lactate dehydrogenase: ETR14_22770.
- Pyruvate <=> L-Cysteine. L-Cysteine + H2O <=> Hydrogen sulfide + Pyruvate + Ammonia (R00782, EC 4.4.1.13). Catalysed by cysteine-S-conjugate beta-lyase: metC.
- L-Cystine <=> Thiocysteine. L-Cystine + H2O <=> Pyruvate + Ammonia + Thiocysteine (R02408, EC 4.4.1.13). Catalysed by cysteine-S-conjugate beta-lyase: metC.
- L-Cysteate <=> Pyruvate. L-Cysteate + H2O <=> Pyruvate + HSO3- + Ammonia (R07634, EC 4.4.1.25). Catalysed by L-cysteate sulfo-lyase: ETR14_14220.
- D-Alanine <=> D-Alanyl-D-alanine. ATP + 2 D-Alanine <=> ADP + Orthophosphate + D-Alanyl-D-alanine (R01150, EC 6.3.2.4). Catalysed by D-alanine-D-alanine ligase: ETR14_01965, ETR14_15000, ETR14_15520.
- Pyruvate <=> Mercaptopyruvate. Mercaptopyruvate + Thioredoxin <=> Hydrogen sulfide + Pyruvate + Thioredoxin disulfide (R03105, EC 2.8.1.2). Catalysed by thiosulfate/3-mercaptopyruvate sulfurtransferase: sseA (ETR14_04030).
- Pyruvate <=> Acetate. Pyruvate + Ubiquinone + H2O <=> Acetate + Ubiquinol + CO2 (R03145, EC 1.2.5.1). Catalysed by pyruvate dehydrogenase (quinone): ETR14_01635.
- L-Cysteine + [Enzyme]-cysteine <=> [Enzyme]-S-sulfanylcysteine. [Enzyme]-cysteine + L-Cysteine <=> [Enzyme]-S-sulfanylcysteine + L-Alanine (R07460, EC 2.8.1.7). Catalysed by cysteine desulfurase: ETR14_20290, ETR14_20295.
- Pyruvate <=> (R)-Lactate. (R)-Lactate + Quinone <=> Pyruvate + Hydroquinone (R11591, EC 1.1.5.12). Catalysed by D-lactate dehydrogenase (quinone): ETR14_14550.
- Phosphoenolpyruvate <=> Pyruvate. Nucleoside triphosphate + Pyruvate <=> NDP + Phosphoenolpyruvate (R02320, EC 2.7.1.40). Catalysed by pyruvate kinase: pyk.
- Oxaloacetate <=> L-Aspartate. L-Aspartate + H2O + Oxygen <=> Oxaloacetate + Ammonia + Hydrogen peroxide (R00357, EC 1.4.3.16). Catalysed by L-aspartate oxidase: ETR14_10785.
- Glyoxylate <=> Glycolate. Glycolate + NAD+ <=> Glyoxylate + NADH + H+ (R00717, EC 1.1.1.26). Catalysed by glyoxylate reductase: ETR14_00645.
- 2-Oxoglutarate <=> Succinyl-CoA. 2-Oxoglutarate + CoA + NAD+ <=> Succinyl-CoA + CO2 + NADH + H+ (R08549, EC 1.2.1.105). Catalysed by 2-oxoglutarate dehydrogenase E1 component: ETR14_14965; dihydrolipoyl dehydrogenase: lpdA; 2-oxoglutarate dehydrogenase E2 component (dihydrolipoamide succinyltransferase): ETR14_00295, odhB.
- D-Glutamate <=> D-Glutamine. D-Glutamine + H2O <=> D-Glutamate + Ammonia (R01579, EC 3.5.1.2). Catalysed by glutaminase: ETR14_03770; phosphoribosylformylglycinamidine synthase subunit PurQ / glutaminase: purQ.
- 2-Methylpropanoyl-CoA <=> 2-Methylprop-2-enoyl-CoA. 2-Methylpropanoyl-CoA + Acceptor <=> 2-Methylprop-2-enoyl-CoA + Reduced acceptor (R02661, EC 1.3.8.7). Catalysed by acyl-CoA dehydrogenase: ETR14_18555.
- 2-Methylprop-2-enoyl-CoA <=> (S)-3-Hydroxyisobutyryl-CoA. 2-Methylprop-2-enoyl-CoA + H2O <=> (S)-3-Hydroxyisobutyryl-CoA (R04224, EC 4.2.1.17). Catalysed by enoyl-CoA hydratase: ETR14_00805.
- (S)-3-Hydroxyisobutyrate <=> (S)-Methylmalonate semialdehyde. (S)-3-Hydroxyisobutyrate + NAD+ <=> (S)-Methylmalonate semialdehyde + NADH + H+ (R05066, EC 1.1.1.31). Catalysed by 3-hydroxyisobutyrate dehydrogenase: mmsB (ETR14_00810).
- (S)-Methylmalonate semialdehyde <=> Propanoyl-CoA. (S)-Methylmalonate semialdehyde + CoA + NAD+ <=> Propanoyl-CoA + CO2 + NADH + H+ (R00935, EC 1.2.1.27). Catalysed by malonate-semialdehyde dehydrogenase (acetylating) / methylmalonate-semialdehyde dehydrogenase: ETR14_00785.
- (S)-Methylmalonate semialdehyde <=> Methylmalonate. (S)-Methylmalonate semialdehyde + NAD+ + H2O <=> Methylmalonate + NADH + H+ (R03869, EC 1.2.1.3). Catalysed by aldehyde dehydrogenase (NAD+): ETR14_02160.
- 2-Methylpropanoyl-CoA <=> [Dihydrolipoyllysine-residue (2-methylpropanoyl)transferase] S-(2-methylpropanoyl)dihydrolipoyllysine. 2-Methylpropanoyl-CoA + Enzyme N6-(dihydrolipoyl)lysine <=> CoA + [Dihydrolipoyllysine-residue (2-methylpropanoyl)transferase] S-(2-methylpropanoyl)dihydrolipoyllysine (R02662, EC 2.3.1.168). Catalysed by 2-oxoisovalerate dehydrogenase E2 component (dihydrolipoyl transacylase): ETR14_01565.
- Phenylpyruvate <=> 2-Hydroxyphenylacetate. Phenylpyruvate + Oxygen <=> 2-Hydroxyphenylacetate + CO2 (R01372, EC 1.13.11.27). Catalysed by 4-hydroxyphenylpyruvate dioxygenase: hppD.
- 2-Phenylacetamide <=> Phenylacetic acid. 2-Phenylacetamide + H2O <=> Phenylacetic acid + Ammonia (R02540, EC 3.5.1.4). Catalysed by amidase: ETR14_09635.
- Phenylacetic acid <=> Phenylacetaldehyde. Phenylacetaldehyde + NAD+ + H2O <=> Phenylacetic acid + NADH + H+ (R02536, EC 1.2.1.39). Catalysed by phenylacetaldehyde dehydrogenase: ETR14_12480.
- L-Phenylalanine <=> 2-Phenylacetamide. L-Phenylalanine + Oxygen <=> 2-Phenylacetamide + CO2 (R00698, EC 1.11.1.21). Catalysed by catalase-peroxidase: katG (ETR14_20790).
- L-Phenylalanine <=> Phenethylamine. L-Phenylalanine <=> Phenethylamine + CO2 (R00699, EC 4.1.1.28). Catalysed by aromatic-L-amino-acid/L-tryptophan decarboxylase: ETR14_20525.
- L-Phenylalanine <=> L-Tyrosine. Tetrahydrobiopterin + L-Phenylalanine + Oxygen <=> Dihydrobiopterin + L-Tyrosine + H2O (R01795, EC 1.14.16.1). Catalysed by phenylalanine-4-hydroxylase: ETR14_08835.
- 4-Hydroxyphenylacetaldehyde <=> 4-Hydroxyphenylacetate. 4-Hydroxyphenylacetaldehyde + NAD+ + H2O <=> 4-Hydroxyphenylacetate + NADH + H+ (R02695, EC 1.2.1.39). Catalysed by phenylacetaldehyde dehydrogenase: ETR14_12480.
- Mandelonitrile <=> Prunasin. Prunasin + H2O <=> Mandelonitrile + D-Glucose (R02558, EC 3.2.1.21). Catalysed by beta-glucosidase: ETR14_04740, ETR14_08055, ETR14_13850, ETR14_14850, ETR14_15910, ETR14_15925, ETR14_16010, ETR14_23355; beta-glucosidase: ETR14_17470.
- Prunasin <=> Amygdalin. Prunasin + D-Glucose <=> Amygdalin + H2O (R02985, EC 3.2.1.21). Catalysed by beta-glucosidase: ETR14_04740, ETR14_08055, ETR14_13850, ETR14_14850, ETR14_15910, ETR14_15925, ETR14_16010, ETR14_23355; beta-glucosidase: ETR14_17470.
- Quercetin <=> Isoquercitrin. Isoquercitrin + H2O <=> Quercetin + beta-D-Glucose (R13065, EC 3.2.1.21). Catalysed by beta-glucosidase: ETR14_04740, ETR14_08055, ETR14_13850, ETR14_14850, ETR14_15910, ETR14_15925, ETR14_16010, ETR14_23355; beta-glucosidase: ETR14_17470.
- Feruloyl-CoA <=> 4-Hydroxy-3-methoxyphenyl-beta-hydroxypropanoyl-CoA. Feruloyl-CoA + H2O <=> 4-Hydroxy-3-methoxyphenyl-beta-hydroxypropanoyl-CoA (R05772, EC 4.1.2.61). Catalysed by feruloyl-CoA hydratase/lyase: ETR14_08000.
- 4-Hydroxy-3-methoxyphenyl-beta-hydroxypropanoyl-CoA <=> 4-Hydroxy-3-methoxy-benzaldehyde. 4-Hydroxy-3-methoxyphenyl-beta-hydroxypropanoyl-CoA <=> 4-Hydroxy-3-methoxy-benzaldehyde + Acetyl-CoA (R05773, EC 4.1.2.61). Catalysed by feruloyl-CoA hydratase/lyase: ETR14_08000.
- Ferulate <=> Feruloyl-CoA. Ferulate + CoA + ATP <=> Feruloyl-CoA + Products of ATP breakdown (R05744, EC 6.2.1.34). Catalysed by trans-feruloyl-CoA synthase: ETR14_08025, ETR14_12505.
- 4-Coumaryl alcohol <=> p-Hydroxyphenyl lignin (R04007, EC 1.11.1.21). Catalysed by catalase-peroxidase: katG.
- Coniferyl alcohol <=> Guaiacyl lignin (R02596, EC 1.11.1.21). Catalysed by catalase-peroxidase: katG.
- Sinapyl alcohol <=> Syringyl lignin (R03919, EC 1.11.1.21). Catalysed by catalase-peroxidase: katG.
- Itaconate <=> Itaconyl-CoA. ATP + Itaconate + CoA <=> ADP + Orthophosphate + Itaconyl-CoA (R02404, EC 6.2.1.5). Catalysed by succinyl-CoA synthetase alpha subunit: sucD; succinyl-CoA synthetase beta subunit: ETR14_10875.
- D-Fructose 6-phosphate <=> D-Fructose 1,6-bisphosphate. Diphosphate + D-Fructose 6-phosphate <=> Orthophosphate + D-Fructose 1,6-bisphosphate (R00764, EC 2.7.1.90). Catalysed by ATP-dependent phosphofructokinase / diphosphate-dependent phosphofructokinase: ETR14_10665.
- GTP <=> GMP. GTP + H2O <=> GMP + Diphosphate (R00426, EC 3.6.1.9). Catalysed by nucleoside triphosphate diphosphatase: ETR14_24285.
- GTP <=> Guanosine 3'-diphosphate 5'-triphosphate. ATP + GTP <=> AMP + Guanosine 3'-diphosphate 5'-triphosphate (R00429, EC 2.7.6.5). Catalysed by GTP diphosphokinase / guanosine-3',5'-bis(diphosphate) 3'-diphosphatase: ETR14_11340.
- Guanosine 3'-diphosphate 5'-triphosphate <=> Guanosine 3',5'-bis(diphosphate). Guanosine 3'-diphosphate 5'-triphosphate + H2O <=> Guanosine 3',5'-bis(diphosphate) + Orthophosphate (R03409, EC 3.6.1.11, 3.6.1.40). Catalysed by exopolyphosphatase / guanosine-5'-triphosphate,3'-diphosphate pyrophosphatase: ETR14_03930, ETR14_23860.
- Guanosine 3',5'-bis(diphosphate) <=> GDP. Guanosine 3',5'-bis(diphosphate) + H2O <=> GDP + Diphosphate (R00336, EC 3.1.7.2). Catalysed by GTP diphosphokinase / guanosine-3',5'-bis(diphosphate) 3'-diphosphatase: ETR14_11340.
- GDP <=> GTP. GTP + Pyruvate <=> GDP + Phosphoenolpyruvate (R00430, EC 2.7.1.40). Catalysed by pyruvate kinase: pyk.
- Xanthosine 5'-phosphate <=> Xanthosine. Xanthosine 5'-phosphate + H2O <=> Xanthosine + Orthophosphate (R02719, EC 3.1.3.5). Catalysed by 5'-nucleotidase: ETR14_25155; 5'/3'-nucleotidase: surE.
- dGTP <=> dGMP. dGTP + H2O <=> dGMP + Diphosphate (R01855, EC 3.6.1.-). Catalysed by XTP/dITP diphosphohydrolase: rdgB (ETR14_01510).
- dGTP <=> Deoxyguanosine. dGTP + H2O <=> Deoxyguanosine + Triphosphate (R01856, EC 3.1.5.1). Catalysed by dGTPase: ETR14_15545.
- Deoxyguanosine <=> dGMP. dGMP + H2O <=> Deoxyguanosine + Orthophosphate (R01968, EC 3.1.3.5). Catalysed by 5'-nucleotidase: ETR14_25155; 5'/3'-nucleotidase: surE.
- Dihydrofolate <=> Folate. Dihydrofolate + NAD+ <=> Folate + NADH + H+ (R02235, EC 1.5.1.3). Catalysed by dihydrofolate reductase: ETR14_03985.
- Folate <=> Tetrahydrofolate. Tetrahydrofolate + 2 NAD+ <=> Folate + 2 NADH + 2 H+ (R00937, EC 1.5.1.3). Catalysed by dihydrofolate reductase: ETR14_03985.
- Tetrahydrofolate <=> 10-Formyltetrahydrofolate. 10-Formyltetrahydrofolate + H2O <=> Formate + Tetrahydrofolate (R00944, EC 3.5.1.10). Catalysed by formyltetrahydrofolate deformylase: purU (ETR14_21455).
- Folinic acid <=> 5,10-Methenyltetrahydrofolate. ATP + Folinic acid + H+ <=> ADP + Orthophosphate + 5,10-Methenyltetrahydrofolate (R02301, EC 6.3.3.2). Catalysed by 5-formyltetrahydrofolate cyclo-ligase: ETR14_22460.
- Tetrahydrofolate <=> 10-Formyltetrahydrofolate. L-Methionyl-tRNA + 10-Formyltetrahydrofolate <=> Tetrahydrofolate + N-Formylmethionyl-tRNA (R03940, EC 2.1.2.9). Catalysed by methionyl-tRNA formyltransferase: ETR14_17060, ETR14_19430, ETR14_23490.
- Tetrahydrofolate <=> 5,10-Methenyltetrahydrofolate. 5'-Phosphoribosylglycinamide + 5,10-Methenyltetrahydrofolate + H2O <=> 5'-Phosphoribosyl-N-formylglycinamide + Tetrahydrofolate (R04326, EC 2.1.2.2). Catalysed by phosphoribosylglycinamide formyltransferase 1: ETR14_23835.
- Folate <=> Tetrahydrofolate. Tetrahydrofolate + 2 NADP+ <=> Folate + 2 NADPH + 2 H+ (R00940, EC 1.5.1.3). Catalysed by dihydrofolate reductase: ETR14_03985.
- Dihydrofolate <=> Folate. Dihydrofolate + NADP+ <=> Folate + NADPH + H+ (R02236, EC 1.5.1.3). Catalysed by dihydrofolate reductase: ETR14_03985.
- Thiosulfate <=> Sulfite. Thiosulfate + Cyanide ion <=> Sulfite + Thiocyanate (R01931, EC 2.8.1.1). Catalysed by thiosulfate/3-mercaptopyruvate sulfurtransferase: sseA.
- AMP <=> Adenine. AMP + H2O <=> Adenine + D-Ribose 5-phosphate (R00182, EC 3.2.2.4). Catalysed by AMP nucleosidase: ETR14_25150.
- Adenosine <=> Adenine. Adenosine + Orthophosphate <=> Adenine + alpha-D-Ribose 1-phosphate (R01561, EC 2.4.2.1). Catalysed by purine-nucleoside/S-methyl-5'-thioadenosine phosphorylase / adenosine deaminase: pgeF.
- AMP <=> Adenine. AMP + Diphosphate <=> Adenine + 5-Phospho-alpha-D-ribose 1-diphosphate (R00190, EC 2.4.2.7). Catalysed by adenine phosphoribosyltransferase: ETR14_25900.
- ATP <=> AMP. ATP + H2O <=> AMP + Diphosphate (R00087, EC 3.6.1.9). Catalysed by nucleoside triphosphate diphosphatase: ETR14_24285.
- dATP <=> dADP. dATP + Pyruvate <=> dADP + Phosphoenolpyruvate (R01138, EC 2.7.1.40). Catalysed by pyruvate kinase: pyk.
- dADP <=> dAMP. ATP + dAMP <=> ADP + dADP (R01547, EC 2.7.4.3). Catalysed by adenylate kinase: ETR14_15260.
- dAMP <=> Deoxyadenosine. dAMP + H2O <=> Deoxyadenosine + Orthophosphate (R02088, EC 3.1.3.5). Catalysed by 5'-nucleotidase: ETR14_25155; 5'/3'-nucleotidase: surE.
- Dimethyl sulfone <=> Methanesulfonic acid. Dimethyl sulfone + 2 Reduced FMN + 2 Oxygen <=> Methanesulfonic acid + Formaldehyde + 2 FMN + 2 H2O (R10203, EC 1.14.14.35). Catalysed by dimethylsulfone monooxygenase: ETR14_16190.
- Methanesulfonic acid <=> Sulfite. Methanesulfonic acid + Reduced FMN + Oxygen <=> FMN + Sulfite + H2O + Formaldehyde (R10206, EC 1.14.14.34, 1.14.14.5). Catalysed by alkanesulfonate monooxygenase: ETR14_05550, ETR14_05555.
- L-Methionine <=> Methanethiol. L-Methionine + H2O <=> Methanethiol + Ammonia + 2-Oxobutanoate (R00654, EC 4.4.1.11). Catalysed by methionine-gamma-lyase: ETR14_13500.
- L-Methionine <=> L-Methionine S-oxide. L-Methionine + Thioredoxin disulfide + H2O <=> L-Methionine S-oxide + Thioredoxin (R02025, EC 1.8.4.14). Catalysed by L-methionine (R)-S-oxide reductase: ETR14_15065.
- Cob(I)yrinate a,c diamide <=> Adenosyl cobyrinate a,c diamide. Cob(I)yrinate a,c diamide + ATP <=> Adenosyl cobyrinate a,c diamide + Triphosphate (R05220, EC 2.5.1.17). Catalysed by cob(I)alamin adenosyltransferase: ETR14_12410; cob(I)alamin adenosyltransferase: cobO.
- 1-(5'-Phosphoribosyl)-5-amino-4-imidazolecarboxamide <=> 5-Amino-4-imidazolecarboxyamide. 1-(5'-Phosphoribosyl)-5-amino-4-imidazolecarboxamide + Diphosphate <=> 5-Amino-4-imidazolecarboxyamide + 5-Phospho-alpha-D-ribose 1-diphosphate (R04378, EC 2.4.2.7). Catalysed by adenine phosphoribosyltransferase: ETR14_25900.
- Hypoxanthine <=> Adenine. Adenine + H2O <=> Hypoxanthine + Ammonia (R01244, EC 3.5.4.2). Catalysed by adenine deaminase: ETR14_08515.
- Dimethylallyl diphosphate <=> tRNA containing 6-isopentenyladenosine. Dimethylallyl diphosphate + tRNA adenine <=> Diphosphate + tRNA containing 6-isopentenyladenosine (R01122, EC 2.5.1.75). Catalysed by tRNA dimethylallyltransferase: miaA (ETR14_23045).
- 3-Methyl-2-oxobutanoic acid <=> L-Valine. L-Valine + H2O + NAD+ <=> 3-Methyl-2-oxobutanoic acid + Ammonia + NADH + H+ (R01434, EC 1.4.1.9). Catalysed by leucine dehydrogenase: ETR14_23260.
- 3-Methyl-2-oxobutanoic acid <=> [Dihydrolipoyllysine-residue (2-methylpropanoyl)transferase] S-(2-methylpropanoyl)dihydrolipoyllysine. 3-Methyl-2-oxobutanoic acid + Enzyme N6-(lipoyl)lysine <=> [Dihydrolipoyllysine-residue (2-methylpropanoyl)transferase] S-(2-methylpropanoyl)dihydrolipoyllysine + CO2 (R01701, EC 1.2.4.4). Catalysed by 2-oxoisovalerate dehydrogenase E1 component subunit alpha: ETR14_01575; 2-oxoisovalerate dehydrogenase E1 component subunit beta: ETR14_01570; 2-oxoisovalerate dehydrogenase E1 component: ETR14_00300.
- 2-Oxobutanoate <=> 2-(alpha-Hydroxypropyl)thiamine diphosphate. 2-Oxobutanoate + Thiamin diphosphate <=> 2-(alpha-Hydroxypropyl)thiamine diphosphate + CO2 (R10996, EC 1.2.4.4). Catalysed by 2-oxoisovalerate dehydrogenase E1 component subunit alpha: ETR14_01575; 2-oxoisovalerate dehydrogenase E1 component subunit beta: ETR14_01570; 2-oxoisovalerate dehydrogenase E1 component: ETR14_00300.
- 2-(alpha-Hydroxypropyl)thiamine diphosphate <=> Enzyme N6-(S-propyldihydrolipoyl)lysine. 2-(alpha-Hydroxypropyl)thiamine diphosphate + Enzyme N6-(lipoyl)lysine <=> Enzyme N6-(S-propyldihydrolipoyl)lysine + Thiamin diphosphate (R10997, EC 1.2.4.4). Catalysed by 2-oxoisovalerate dehydrogenase E1 component subunit alpha: ETR14_01575; 2-oxoisovalerate dehydrogenase E1 component subunit beta: ETR14_01570; 2-oxoisovalerate dehydrogenase E1 component: ETR14_00300.
- (S)-3-Methyl-2-oxopentanoic acid <=> L-Isoleucine. L-Isoleucine + NAD+ + H2O <=> (S)-3-Methyl-2-oxopentanoic acid + Ammonia + NADH + H+ (R02196, EC 1.4.1.9). Catalysed by leucine dehydrogenase: ETR14_23260.
- (S)-3-Methyl-2-oxopentanoic acid <=> [Dihydrolipoyllysine-residue (2-methylpropanoyl)transferase] S-(2-methylbutanoyl)dihydrolipoyllysine. (S)-3-Methyl-2-oxopentanoic acid + Enzyme N6-(lipoyl)lysine <=> [Dihydrolipoyllysine-residue (2-methylpropanoyl)transferase] S-(2-methylbutanoyl)dihydrolipoyllysine + CO2 (R04225, EC 1.2.4.4). Catalysed by 2-oxoisovalerate dehydrogenase E1 component subunit alpha: ETR14_01575; 2-oxoisovalerate dehydrogenase E1 component subunit beta: ETR14_01570; 2-oxoisovalerate dehydrogenase E1 component: ETR14_00300.
- (S)-2-Methylbutanoyl-CoA <=> [Dihydrolipoyllysine-residue (2-methylpropanoyl)transferase] S-(2-methylbutanoyl)dihydrolipoyllysine. (S)-2-Methylbutanoyl-CoA + Enzyme N6-(dihydrolipoyl)lysine <=> CoA + [Dihydrolipoyllysine-residue (2-methylpropanoyl)transferase] S-(2-methylbutanoyl)dihydrolipoyllysine (R03174, EC 2.3.1.168). Catalysed by 2-oxoisovalerate dehydrogenase E2 component (dihydrolipoyl transacylase): ETR14_01565.
- alpha-D-Glucose <=> D-Fructose (R00878, EC 5.3.1.5). Catalysed by xylose isomerase: xylA (ETR14_13450).
- D-Fructose <=> D-Fructose 6-phosphate. ATP + D-Fructose <=> ADP + D-Fructose 6-phosphate (R00760, EC 2.7.1.4). Catalysed by fructokinase: ETR14_16170.
- D-Fructose 1-phosphate <=> Glycerone phosphate. D-Fructose 1-phosphate <=> Glycerone phosphate + D-Glyceraldehyde (R02568, EC 4.1.2.13). Catalysed by fructose-bisphosphate aldolase, class I: ETR14_22490.
- D-Mannose <=> D-Mannose 6-phosphate. Protein N(pi)-phospho-L-histidine + D-Mannose <=> Protein histidine + D-Mannose 6-phosphate (R02630, EC 2.7.1.191). Catalysed by mannose PTS system EIIA component: ETR14_23530.
- alpha-D-Glucose <=> beta-D-Glucose (R01602, EC 5.1.3.3). Catalysed by aldose 1-epimerase: ETR14_01420, ETR14_02045, ETR14_16155, ETR14_18260, ETR14_18920.
- beta-D-Glucose <=> beta-D-Glucose 6-phosphate. ATP + beta-D-Glucose <=> ADP + beta-D-Glucose 6-phosphate (R01600, EC 2.7.1.2). Catalysed by glucokinase: ETR14_00285, glk.
- CTP <=> CMP. CTP + H2O <=> CMP + Diphosphate (R00515, EC 3.6.1.9). Catalysed by nucleoside triphosphate diphosphatase: ETR14_24285.
- CMP <=> Cytidine. CMP + H2O <=> Cytidine + Orthophosphate (R00511, EC 3.1.3.5). Catalysed by 5'-nucleotidase: ETR14_25155; 5'/3'-nucleotidase: surE.
- Cytidine <=> Uridine. Cytidine + H2O <=> Uridine + Ammonia (R01878, EC 3.5.4.5). Catalysed by cytidine deaminase: ETR14_25160.
- CDP <=> CMP. ATP + CMP <=> ADP + CDP (R00512, EC 2.7.4.25). Catalysed by CMP/dCMP kinase: ETR14_19815.
- dCTP <=> dUTP. dCTP + H2O <=> dUTP + Ammonia (R02325, EC 3.5.4.13). Catalysed by dCTP deaminase: ETR14_00700.
- dUDP <=> dUMP. ATP + dUMP <=> ADP + dUDP (R02098, EC 2.7.4.9). Catalysed by dTMP kinase: tmk.
- L-Serine <=> Dehydroalanine. L-Serine <=> Dehydroalanine + H2O (R00590, EC 4.3.1.17). Catalysed by L-serine dehydratase: ETR14_09760.
- L-Serine <=> 5,10-Methylenetetrahydromethanopterin. L-Serine + 5,6,7,8-Tetrahydromethanopterin <=> 5,10-Methylenetetrahydromethanopterin + Glycine + H2O (R09099, EC 2.1.2.1). Catalysed by glycine hydroxymethyltransferase: ETR14_25555.
- Chitin <=> N-Acetyl-D-glucosamine. Chitin + H2O <=> N-Acetyl-D-glucosamine + Chitin (R01206, EC 3.2.1.14). Catalysed by chitinase: ETR14_16095.
- N-Acetyl-D-glucosamine <=> N-Acetyl-alpha-D-glucosamine 1-phosphate. N-Acetyl-D-glucosamine + ATP <=> N-Acetyl-alpha-D-glucosamine 1-phosphate + ADP (R08968, EC 2.7.1.162, 2.7.1.-). Catalysed by N-acetylmuramate 1-kinase: ETR14_24030.
- Chitin <=> Chitobiose. Chitin + H2O <=> Chitobiose + Chitin (R02334, EC 3.2.1.14). Catalysed by chitinase: ETR14_16095.
- Chitobiose <=> N-Acetyl-D-glucosamine. Chitobiose + H2O <=> 2 N-Acetyl-D-glucosamine (R00022, EC 3.2.1.52). Catalysed by beta-N-acetylhexosaminidase: nagZ (ETR14_15570); hexosaminidase: ETR14_03330, ETR14_16100.
- Uroporphyrinogen I <=> Coproporphyrinogen I. Uroporphyrinogen I <=> Coproporphyrinogen I + 4 CO2 (R04972, EC 4.1.1.37). Catalysed by uroporphyrinogen decarboxylase: ETR14_10570.
- Heme <=> Heme O. Heme + H2O + trans,trans-Farnesyl diphosphate <=> Heme O + Diphosphate (R07411, EC 2.5.1.141). Catalysed by heme o synthase: ETR14_09315.
- Heme O <=> Heme A. Heme O + H2O + 2 Acceptor <=> Heme A + 2 Reduced acceptor (R07412, EC 1.17.99.9). Catalysed by heme a synthase: ETR14_07605.
- L-Proline <=> Hydroxyproline. L-Proline + 2-Oxoglutarate + Oxygen <=> Hydroxyproline + Succinate + CO2 (R01252, EC 1.14.11.2). Catalysed by prolyl 4-hydroxylase: ETR14_02595, ETR14_27670.
- Hydroxyproline <=> L-1-Pyrroline-3-hydroxy-5-carboxylate. Hydroxyproline + NAD+ <=> L-1-Pyrroline-3-hydroxy-5-carboxylate + NADH + H+ (R03291, EC 1.5.1.2). Catalysed by pyrroline-5-carboxylate reductase: ETR14_07535.
- Hydroxyproline <=> L-1-Pyrroline-3-hydroxy-5-carboxylate. Hydroxyproline + NADP+ <=> L-1-Pyrroline-3-hydroxy-5-carboxylate + NADPH + H+ (R03293, EC 1.5.1.2). Catalysed by pyrroline-5-carboxylate reductase: ETR14_07535.
- alpha-D-Ribose 1-phosphate <=> D-Ribose 5-phosphate (R01057, EC 5.4.2.2). Catalysed by phosphoglucomutase: ETR14_14600.
- UMP <=> UTP. UTP + H2O <=> UMP + Diphosphate (R00662, EC 3.6.1.9). Catalysed by nucleoside triphosphate diphosphatase: ETR14_24285.
- UMP <=> Uridine. UMP + H2O <=> Uridine + Orthophosphate (R00963, EC 3.1.3.5). Catalysed by 5'-nucleotidase: ETR14_25155; 5'/3'-nucleotidase: surE.
- UMP <=> Uracil. UMP + Diphosphate <=> Uracil + 5-Phospho-alpha-D-ribose 1-diphosphate (R00966, EC 2.4.2.9). Catalysed by uracil phosphoribosyltransferase: ETR14_11110.
